BiGG (Jingyi-Cai/OptME): Cholesterol metabolism (part 1 of 2)
Organism: an organism or community that the file does not name
189 reactions.
The model file names no subsystems; reactions are grouped by the subsystem or pathway that their identifiers have in BiGG, VMH, KEGG or MetaCyc, so a group may be only a fragment of its pathway.

- 4 4 dimethylzymosterol + 3 H+ + 3 Nicotinamide adenine dinucleotide phosphate - reduced + 3 O2 → 4 Methylzymosterol intermediate 1 + 4 H2O + 3 Nicotinamide adenine dinucleotide phosphate in the endoplasmic reticulum. C-4 sterol methyl oxidase (4,4-dimethylzymosterol), no gene assigned.
- 4 Methylzymosterol intermediate 1 + Nicotinamide adenine dinucleotide → 4 Methylzymosterol intermediate 2 + CO2 + H+ + Nicotinamide adenine dinucleotide - reduced in the endoplasmic reticulum. C-3 sterol dehydrogenase (4-methylzymosterol) (EC 5.3.3.1), no gene assigned.
- 4 Methylzymosterol intermediate 2 + Nicotinamide adenine dinucleotide phosphate + O2 → CO2 + H+ + Nicotinamide adenine dinucleotide phosphate - reduced + Zymosterol intermediate 2 in the endoplasmic reticulum. C-4 methyl sterol oxidase, no gene assigned.
- H+ + Nicotinamide adenine dinucleotide phosphate - reduced + Zymosterol intermediate 2 → Nicotinamide adenine dinucleotide phosphate + Zymosterol in the endoplasmic reticulum. C-3 sterol keto reductase (zymosterol), no gene assigned.
- Flavin adenine dinucleotide reduced + Zymosterol → Flavin adenine dinucleotide oxidized + 5alpha-cholest-8-en-3beta-ol in the endoplasmic reticulum. 24-dehydrocholesterol reductase [Precursor], no gene assigned.
- 5alpha-cholest-8-en-3beta-ol ⇌ 5alpha-Cholest-7-en-3beta-ol in the endoplasmic reticulum. 3-beta-hydroxysteroid-delta(8),delta(7)-isomerase (EC 5.3.3.5), no gene assigned.
- H+ + 5alpha-Cholest-7-en-3beta-ol + Nicotinamide adenine dinucleotide phosphate - reduced + O2 → Cholesta-5,7-dien-3beta-ol + 2 H2O + Nicotinamide adenine dinucleotide phosphate in the endoplasmic reticulum. Lathosterol oxidase (EC 1.14.21.6), no gene assigned.
- Cholesta-5,7-dien-3beta-ol + H+ + Nicotinamide adenine dinucleotide phosphate - reduced → Chsterol c + Nicotinamide adenine dinucleotide phosphate in the endoplasmic reticulum. 7-dehydrocholesterol reductase (EC 1.3.1.21), no gene assigned.
- R group 1 Coenzyme A homo sapiens + Chsterol c → Coenzyme A + Cholesterol ester in the endoplasmic reticulum. Sterol O-acyltransferase (acyl-Coenzyme A: cholesterol acyltransferase) 1, no gene assigned.
- Chsterol c + Dodecanoyl-CoA (n-C12:0CoA) → Cholest-5-En-3Beta-Yl Dodecanoate + Coenzyme A in the endoplasmic reticulum. Acyl Coenzyme A:Cholesterol O-Acyltransferase, no gene assigned.
- Cholest-5-En-3Beta-Yl Dodecanoate + H2O → Chsterol c + Dodecanoate (n-C12:0) + H+ in the endoplasmic reticulum. Steryl-Ester Acylhydrolase, no gene assigned.
- Tridecanoyl Coenzyme A + Chsterol c → Cholesterol-Ester-Tridec + Coenzyme A in the endoplasmic reticulum. Acyl Coenzyme A:Cholesterol O-Acyltransferase, no gene assigned.
- Cholesterol-Ester-Tridec + H2O → Tridecanoic Acid + Chsterol c + H+ in the endoplasmic reticulum. Steryl-Ester Acylhydrolase, no gene assigned.
- Chsterol c + Pentadecanoyl Coenzyme A → Cholest-5-En-3B-Yl (Pentadecanoate) + Coenzyme A in the endoplasmic reticulum. Acyl Coenzyme A:Cholesterol O-Acyltransferase, no gene assigned.
- Cholest-5-En-3B-Yl (Pentadecanoate) + H2O → Chsterol c + H+ + Pentadecanoate C150 in the endoplasmic reticulum. Steryl-Ester Acylhydrolase, no gene assigned.
- 9Z-Heptadecenoyl Coenzyme A + Chsterol c → Cholesterol-Ester-9-Heptade + Coenzyme A in the endoplasmic reticulum. Acyl Coenzyme A:Cholesterol O-Acyltransferase, no gene assigned.
- Cholesterol-Ester-9-Heptade + H2O → 9Z-Heptadecenoic Acid + Chsterol c + H+ in the endoplasmic reticulum. Steryl-Ester Acylhydrolase, no gene assigned.
- Chsterol c + Vaccenyl coenzyme A → Cholesterol-Ester-Cis-Vac + Coenzyme A in the endoplasmic reticulum. Acyl Coenzyme A:Cholesterol O-Acyltransferase, no gene assigned.
- Cholesterol-Ester-Cis-Vac + H2O → Chsterol c + H+ + Vaccenic acid in the endoplasmic reticulum. Steryl-Ester Acylhydrolase, no gene assigned.
- Nonadecanoyl Coenzyme A + Chsterol c → Cholest-5-En-3Beta-Yl Nonadecanoate + Coenzyme A in the endoplasmic reticulum. Acyl Coenzyme A:Cholesterol O-Acyltransferase, no gene assigned.
- Cholest-5-En-3Beta-Yl Nonadecanoate + H2O → Nonadecanoic Acid + Chsterol c + H+ in the endoplasmic reticulum. Steryl-Ester Acylhydrolase, no gene assigned.
- Arachidyl coenzyme A + Chsterol c → Cholest-5-En-3Beta-Yl Eicosanoate + Coenzyme A in the endoplasmic reticulum. Acyl Coenzyme A:Cholesterol O-Acyltransferase, no gene assigned.
- Cholest-5-En-3Beta-Yl Eicosanoate + H2O → Arachidic acid + Chsterol c + H+ in the endoplasmic reticulum. Steryl-Ester Acylhydrolase, no gene assigned.
- 13Z-Eicosenoyl Coenzyme A + Chsterol c → Cholesterol-Ester-13-Eicose + Coenzyme A in the endoplasmic reticulum. Acyl Coenzyme A:Cholesterol O-Acyltransferase, no gene assigned.
- Cholesterol-Ester-13-Eicose + H2O → 13Z-Eicosenoic Acid + Chsterol c + H+ in the endoplasmic reticulum. Steryl-Ester Acylhydrolase, no gene assigned.
- 9Z-Eicosenoyl Coenzyme A + Chsterol c → Cholesterol-Ester-9-Eicose + Coenzyme A in the endoplasmic reticulum. Acyl Coenzyme A:Cholesterol O-Acyltransferase, no gene assigned.
- Cholesterol-Ester-9-Eicose + H2O → 9Z-Eicosenoic Acid + Chsterol c + H+ in the endoplasmic reticulum. Steryl-Ester Acylhydrolase, no gene assigned.
- 5Z,8Z,11Z-Eicosatrienoyl Coenzyme A + Chsterol c → Cholesterol-Ester-5,8,11-Eico + Coenzyme A in the endoplasmic reticulum. Acyl Coenzyme A:Cholesterol O-Acyltransferase, no gene assigned.
- Cholesterol-Ester-5,8,11-Eico + H2O → 5Z,8Z,11Z-Eicosatrienoic Acid + Chsterol c in the endoplasmic reticulum. Steryl-Ester Acylhydrolase, no gene assigned.
- Chsterol c + Nervonyl coenzyme A → Cholest-5-En-3Beta-Yl (15Z-Tetracosenoate) + Coenzyme A in the endoplasmic reticulum. Acyl Coenzyme A:Cholesterol O-Acyltransferase, no gene assigned.
- Cholest-5-En-3Beta-Yl (15Z-Tetracosenoate) + H2O → Chsterol c + H+ + Nervonic acid in the endoplasmic reticulum. Steryl-Ester Acylhydrolase, no gene assigned.
- 17Z-Hexacosenoyl Coenzyme A + Chsterol c → Cholesterol-Ester-Hexecose + Coenzyme A in the endoplasmic reticulum. Acyl Coenzyme A:Cholesterol O-Acyltransferase, no gene assigned.
- Cholesterol-Ester-Hexecose + H2O → 17Z-Hexacosenoic Acid + Chsterol c + H+ in the endoplasmic reticulum. Steryl-Ester Acylhydrolase, no gene assigned.
- Chsterol c + Stearidonyl coenzyme A → Cholesterol-Ester-6,9,12,15-Octa + Coenzyme A in the endoplasmic reticulum. Acyl Coenzyme A:Cholesterol O-Acyltransferase, no gene assigned.
- Cholesterol-Ester-6,9,12,15-Octa + H2O → Chsterol c + H+ + Stearidonic acid C18:4, n-3 in the endoplasmic reticulum. Steryl-Ester Acylhydrolase, no gene assigned.
- Chsterol c + Eicosatetranoyl coenzyme A → Cholesterol-Ester-8,11,14,17-Eico + Coenzyme A in the endoplasmic reticulum. Acyl Coenzyme A:Cholesterol O-Acyltransferase, no gene assigned.
- Cholesterol-Ester-8,11,14,17-Eico + H2O → Chsterol c + Eicosatetranoic acid + H+ in the endoplasmic reticulum. Steryl-Ester Acylhydrolase, no gene assigned.
- Chsterol c + Timnodonyl coenzyme A → Cholest-5-En-3Beta-Yl (5Z,8Z,11Z,14Z,17Z-Eicosapentaenoate) + Coenzyme A in the endoplasmic reticulum. Acyl Coenzyme A:Cholesterol O-Acyltransferase, no gene assigned.
- Cholest-5-En-3Beta-Yl (5Z,8Z,11Z,14Z,17Z-Eicosapentaenoate) + H2O → Chsterol c + H+ + Timnodonic acid C20:5, n-3 in the endoplasmic reticulum. Steryl-Ester Acylhydrolase, no gene assigned.
- 11Z,14Z,17Z-Eicosatrienoyl Coenzyme A + Chsterol c → Cholesterol-Ester-11,14,17-Eico + Coenzyme A in the endoplasmic reticulum. Acyl Coenzyme A:Cholesterol O-Acyltransferase, no gene assigned.
- Cholesterol-Ester-11,14,17-Eico + H2O → 11Z,14Z,17Z-Eicosatrienoic Acid + Chsterol c + H+ in the endoplasmic reticulum. Steryl-Ester Acylhydrolase, no gene assigned.
- Chsterol c + Tetracosatetraenoyl coenzyme A → Cholesterol-Ester-9,12,15,18-Tetraco + Coenzyme A in the endoplasmic reticulum. Acyl Coenzyme A:Cholesterol O-Acyltransferase, no gene assigned.
- Cholesterol-Ester-9,12,15,18-Tetraco + H2O → Chsterol c + H+ + Tetracosatetraenoic acid n-6 in the endoplasmic reticulum. Steryl-Ester Acylhydrolase, no gene assigned.
- Chsterol c + Tetracosapentaenoyl coenzyme A, n-6 → Cholesterol-Ester-6,9,12,15,18-Tetraco + Coenzyme A in the endoplasmic reticulum. Acyl Coenzyme A:Cholesterol O-Acyltransferase, no gene assigned.
- Cholesterol-Ester-6,9,12,15,18-Tetraco + H2O → Chsterol c + H+ + Tetracosapentaenoic acid, n-6 in the endoplasmic reticulum. Steryl-Ester Acylhydrolase, no gene assigned.
- Cis,cis-11,14-eicosadienoyl-CoA + Chsterol c → Cholest-5-En-3Beta-Yl (11Z,14Z-Eicosadienoate) + Coenzyme A in the endoplasmic reticulum. Acyl Coenzyme A:Cholesterol O-Acyltransferase, no gene assigned.
- Cholest-5-En-3Beta-Yl (11Z,14Z-Eicosadienoate) + H2O → 11Z,14Z-Eicosadienoic Acid + Chsterol c + H+ in the endoplasmic reticulum. Steryl-Ester Acylhydrolase, no gene assigned.
- 13Z,16Z-Docosadienoyl Coenzyme A + Chsterol c → Cholest-5-En-3Beta-Yl (13Z,16Z-Docosadienoate) + Coenzyme A in the endoplasmic reticulum. Acyl Coenzyme A:Cholesterol O-Acyltransferase, no gene assigned.
- Cholest-5-En-3Beta-Yl (13Z,16Z-Docosadienoate) + H2O → 13Z,16Z-Docosadienoic Acid + Chsterol c + H+ in the endoplasmic reticulum. Steryl-Ester Acylhydrolase, no gene assigned.
- R group 2 Coenzyme A homo sapiens + Chsterol c → Coenzyme A + Cholesterol ester in the endoplasmic reticulum. Sterol O-acyltransferase (acyl-Coenzyme A: cholesterol acyltransferase) 1, no gene assigned.
- R group 1 Coenzyme A + Chsterol c → Coenzyme A + Cholesterol ester in the endoplasmic reticulum. Sterol O-acyltransferase (acyl-Coenzyme A: cholesterol acyltransferase) 1, no gene assigned.
- R group 2 Coenzyme A + Chsterol c → Coenzyme A + Cholesterol ester in the endoplasmic reticulum. Sterol O-acyltransferase (acyl-Coenzyme A: cholesterol acyltransferase) 1, no gene assigned.
- Chsterol c + Tetradecanoyl-CoA (n-C14:0CoA) → Cholest-5-En-3Beta-Yl Tetradecanoate + Coenzyme A in the endoplasmic reticulum. Acyl Coenzyme A:Cholesterol O-Acyltransferase, no gene assigned.
- Cholest-5-En-3Beta-Yl Tetradecanoate + H2O → Chsterol c + H+ + Tetradecanoate (n-C14:0) in the endoplasmic reticulum. Steryl-Ester Acylhydrolase, no gene assigned.
- 9E-Tetradecenoyl Coenzyme A + Chsterol c → Cholest-5-En-3B-Yl (9Z-Tetradecenoate) + Coenzyme A in the endoplasmic reticulum. Acyl Coenzyme A:Cholesterol O-Acyltransferase, no gene assigned.
- Cholest-5-En-3B-Yl (9Z-Tetradecenoate) + H2O → Chsterol c + H+ + Tetradecenoate (n-C14:1) in the endoplasmic reticulum. Steryl-Ester Acylhydrolase, no gene assigned.
- Cis-Myrist-7-Enoyl Coenzyme A + Chsterol c → Cholesterol-Ester-7-Tetrade + Coenzyme A in the endoplasmic reticulum. Acyl Coenzyme A:Cholesterol O-Acyltransferase, no gene assigned.
- Cholesterol-Ester-7-Tetrade + H2O → 7Z-Tetradecenoic Acid + Chsterol c + H+ in the endoplasmic reticulum. Steryl-Ester Acylhydrolase, no gene assigned.
- 5Z-Tetradecenoyl Coenzyme A + Chsterol c → Cholesterol-Ester-5-Tetra + Coenzyme A in the endoplasmic reticulum. Acyl Coenzyme A:Cholesterol O-Acyltransferase, no gene assigned.
- Cholesterol-Ester-5-Tetra + H2O → 5Z-Tetradecenoic Acid + Chsterol c + H+ in the endoplasmic reticulum. Steryl-Ester Acylhydrolase, no gene assigned.
- 7Z-Hexadecenoyl Coenzyme A + Chsterol c → Cholesterol-Ester-7-Hexa + Coenzyme A in the endoplasmic reticulum. Acyl Coenzyme A:Cholesterol O-Acyltransferase, no gene assigned.
- Cholesterol-Ester-7-Hexa + H2O → 7Z-Hexadecenoic Acid + Chsterol c + H+ in the endoplasmic reticulum. Steryl-Ester Acylhydrolase, no gene assigned.
- Chsterol c + Heptadecanoyl coa → Cholest-5-En-3B-Yl (Heptadecanoate) + Coenzyme A in the endoplasmic reticulum. Acyl Coenzyme A:Cholesterol O-Acyltransferase, no gene assigned.
- Cholest-5-En-3B-Yl (Heptadecanoate) + H2O → Chsterol c + H+ + Heptadecanoate C170 in the endoplasmic reticulum. Steryl-Ester Acylhydrolase, no gene assigned.
- 10Z-Heptadecenoyl Coenzyme A + Chsterol c → Cholest-5-En-3B-Yl (9Z-Heptadecenoate) + Coenzyme A in the endoplasmic reticulum. Acyl Coenzyme A:Cholesterol O-Acyltransferase, no gene assigned.
- Cholest-5-En-3B-Yl (9Z-Heptadecenoate) + H2O → 10Z-Heptadecenoic Acid + Chsterol c + H+ in the endoplasmic reticulum. Steryl-Ester Acylhydrolase, no gene assigned.
- 13Z-Octadecenoyl Coenzyme A + Chsterol c → Cholesterol-Ester-13-Octade + Coenzyme A in the endoplasmic reticulum. Acyl Coenzyme A:Cholesterol O-Acyltransferase, no gene assigned.
- Cholesterol-Ester-13-Octade + H2O → 13Z-Octadecenoic Acid + Chsterol c + H+ in the endoplasmic reticulum. Steryl-Ester Acylhydrolase, no gene assigned.
- 9E-Octadecenoic Acid + Chsterol c → Cholesterol-Ester-9-Octa + Coenzyme A in the endoplasmic reticulum. Acyl Coenzyme A:Cholesterol O-Acyltransferase, no gene assigned.
- Cholesterol-Ester-9-Octa + H2O → Chsterol c + Elaidic acid + H+ in the endoplasmic reticulum. Steryl-Ester Acylhydrolase, no gene assigned.
- Chsterol c + Linoelaidyl coenzyme A → Cholesterol-Ester-6,9-Octa + Coenzyme A in the endoplasmic reticulum. Acyl Coenzyme A:Cholesterol O-Acyltransferase, no gene assigned.
- Cholesterol-Ester-6,9-Octa + H2O → Chsterol c + H+ + Linoelaidic acid (all trans C18:2) in the endoplasmic reticulum. Steryl-Ester Acylhydrolase, no gene assigned.
- 11-cis-eicosenoyl-CoA + Chsterol c → Cholest-5-En-3Beta-Yl (11Z-Eicosenoate) + Coenzyme A in the endoplasmic reticulum. Acyl Coenzyme A:Cholesterol O-Acyltransferase, no gene assigned.
- Cholest-5-En-3Beta-Yl (11Z-Eicosenoate) + H2O → 11-cis-eicosenoate + Chsterol c + H+ in the endoplasmic reticulum. Steryl-Ester Acylhydrolase, no gene assigned.
- 8Z,11Z-Eicosadienoyl Coenzyme A + Chsterol c → Cholesterol-Ester-8,11-Eico + Coenzyme A in the endoplasmic reticulum. Acyl Coenzyme A:Cholesterol O-Acyltransferase, no gene assigned.
- Cholesterol-Ester-8,11-Eico + H2O → 8Z,11Z-Eicosadienoic Acid + Chsterol c + H+ in the endoplasmic reticulum. Steryl-Ester Acylhydrolase, no gene assigned.
- Heneicosanoyl Coenzyme A + Chsterol c → Cholesterol-Ester-Heneico + Coenzyme A in the endoplasmic reticulum. Acyl Coenzyme A:Cholesterol O-Acyltransferase, no gene assigned.
- Cholesterol-Ester-Heneico + H2O → Heneicosanoic Acid + Chsterol c + H+ in the endoplasmic reticulum. Steryl-Ester Acylhydrolase, no gene assigned.
- Chsterol c + Docosanoyl Coenzyme A → Cholest-5-En-3Beta-Yl Docosanoate + Coenzyme A in the endoplasmic reticulum. Acyl Coenzyme A:Cholesterol O-Acyltransferase, no gene assigned.
- Cholest-5-En-3Beta-Yl Docosanoate + H2O → Chsterol c + Behenate, Docosanoate + H+ in the endoplasmic reticulum. Steryl-Ester Acylhydrolase, no gene assigned.
- Cis-13-docosenoyl-CoA + Chsterol c → Cholest-5-En-3B-Yl (13Z-Docosenoate) + Coenzyme A in the endoplasmic reticulum. Acyl Coenzyme A:Cholesterol O-Acyltransferase, no gene assigned.
- Cholest-5-En-3B-Yl (13Z-Docosenoate) + H2O → Chsterol c + 13Z)-13-docosenoic acid + H+ in the endoplasmic reticulum. Steryl-Ester Acylhydrolase, no gene assigned.
- 11Z-Docosenoyl Coenzyme A + Chsterol c → Cholesterol-Ester-11-Docose + Coenzyme A in the endoplasmic reticulum. Acyl Coenzyme A:Cholesterol O-Acyltransferase, no gene assigned.
- Cholesterol-Ester-11-Docose + H2O → 11Z-Docosenoic Acid + Chsterol c + H+ in the endoplasmic reticulum. Steryl-Ester Acylhydrolase, no gene assigned.
- Tricosanoyl Coenzyme A + Chsterol c → Cholesterol-Ester-Trico + Coenzyme A in the endoplasmic reticulum. Acyl Coenzyme A:Cholesterol O-Acyltransferase, no gene assigned.
- Cholesterol-Ester-Trico + H2O → Tricosanoic Acid + Chsterol c + H+ in the endoplasmic reticulum. Steryl-Ester Acylhydrolase, no gene assigned.
- Chsterol c + Tetracosanoyl CoA n C240CoA → Cholesterol-Ester-Tetraco + Coenzyme A in the endoplasmic reticulum. Acyl Coenzyme A:Cholesterol O-Acyltransferase, no gene assigned.
- Cholesterol-Ester-Tetraco + H2O → Chsterol c + H+ + Lignoceric acid in the endoplasmic reticulum. Steryl-Ester Acylhydrolase, no gene assigned.
- Chsterol c + Hexacosanoyl CoA n C260CoA → Cholesterol-Ester-Hexacosa + Coenzyme A in the endoplasmic reticulum. Acyl Coenzyme A:Cholesterol O-Acyltransferase, no gene assigned.
- Cholesterol-Ester-Hexacosa + H2O → Chsterol c + H+ + Hexacosanoate n C260 in the endoplasmic reticulum. Steryl-Ester Acylhydrolase, no gene assigned.
- Chsterol c + Clupanodonyl CoA → Cholest-5-En-3Beta-Yl (7Z,10Z,13Z,16Z,19Z-Docosapentaenoate) + Coenzyme A in the endoplasmic reticulum. Acyl Coenzyme A:Cholesterol O-Acyltransferase, no gene assigned.
- Cholest-5-En-3Beta-Yl (7Z,10Z,13Z,16Z,19Z-Docosapentaenoate) + H2O → Chsterol c + Clupanodonic acid + H+ in the endoplasmic reticulum. Steryl-Ester Acylhydrolase, no gene assigned.
- Chsterol c + Tetracosapentaenoyl coenzyme A, n-3 → Cholesterol-Ester-9,12,15,18,21-Tetra + Coenzyme A in the endoplasmic reticulum. Acyl Coenzyme A:Cholesterol O-Acyltransferase, no gene assigned.
- Cholesterol-Ester-9,12,15,18,21-Tetra + H2O → Chsterol c + H+ + Tetracosapentaenoic acid, n-3 in the endoplasmic reticulum. Steryl-Ester Acylhydrolase, no gene assigned.
- Chsterol c + Tetracosahexaenoyl coenzyme A → Cholesterol-Ester-6,9,12,15,18,21-Tetra + Coenzyme A in the endoplasmic reticulum. Acyl Coenzyme A:Cholesterol O-Acyltransferase, no gene assigned.
- Cholesterol-Ester-6,9,12,15,18,21-Tetra + H2O → Chsterol c + H+ + Tetracosahexaenoic acid, n-3 in the endoplasmic reticulum. Steryl-Ester Acylhydrolase, no gene assigned.
- Cervonyl coenzyme A + Chsterol c → Cholest-5-En-3Beta-Yl (4Z,7Z,10Z,13Z,16Z,19Z-Docosahexaenoate) + Coenzyme A in the endoplasmic reticulum. Acyl Coenzyme A:Cholesterol O-Acyltransferase, no gene assigned.
- Cholest-5-En-3Beta-Yl (4Z,7Z,10Z,13Z,16Z,19Z-Docosahexaenoate) + H2O → Chsterol c + Cervonic acid, C22:6 n-3 + H+ in the endoplasmic reticulum. Steryl-Ester Acylhydrolase, no gene assigned.
- 13Z,16Z,19Z-Docosatrienoyl Coenzyme A + Chsterol c → Cholesterol-Ester-13,16,19-Doco + Coenzyme A in the endoplasmic reticulum. Acyl Coenzyme A:Cholesterol O-Acyltransferase, no gene assigned.
- Cholesterol-Ester-13,16,19-Doco + H2O → 13Z,16Z,19Z-Docosatrienoic Acid + Chsterol c + H+ in the endoplasmic reticulum. Steryl-Ester Acylhydrolase, no gene assigned.
- Chsterol c + Dihomo-gamma-linolenyl coenzyme A → Cholest-5-En-3Beta-Yl (8Z,11Z,14Z-Eicosatrienoate) + Coenzyme A in the endoplasmic reticulum. Acyl Coenzyme A:Cholesterol O-Acyltransferase, no gene assigned.
- Cholest-5-En-3Beta-Yl (8Z,11Z,14Z-Eicosatrienoate) + H2O → Chsterol c + Dihomo-gamma-linolenic acid (n-6) + H+ in the endoplasmic reticulum. Steryl-Ester Acylhydrolase, no gene assigned.
- Adrenyl coenzyme A + Chsterol c → Cholest-5-En-3Beta-Yl (7Z,10Z,13Z,16Z-Docosatetraenoate) + Coenzyme A in the endoplasmic reticulum. Acyl Coenzyme A:Cholesterol O-Acyltransferase, no gene assigned.
- Cholest-5-En-3Beta-Yl (7Z,10Z,13Z,16Z-Docosatetraenoate) + H2O → Adrenic acid + Chsterol c + H+ in the endoplasmic reticulum. Steryl-Ester Acylhydrolase, no gene assigned.
- Chsterol c + Docosa-4,7,10,13,16-pentaenoyl coenzyme A → Cholesterol-Ester-4,7,10,13,16-Docosa + Coenzyme A in the endoplasmic reticulum. Acyl Coenzyme A:Cholesterol O-Acyltransferase, no gene assigned.
- Cholesterol-Ester-4,7,10,13,16-Docosa + H2O → Chsterol c + Docosa-4,7,10,13,16-pentaenoic acid (n-6) + H+ in the endoplasmic reticulum. Steryl-Ester Acylhydrolase, no gene assigned.
- Zymosterol → 5alpha-Cholesta-7,24-dien-3beta-ol in the endoplasmic reticulum. 3-beta-hydroxysteroid-delta(8),delta(7)-isomerase (EC 5.3.3.5), no gene assigned.